# O-Antigen repeat unit biosynthesis - Staphylococcus aureus subsp. aureus MRSA252 (MRSA)
KEGG pathway sar00542
Organism: Staphylococcus aureus subsp. aureus MRSA252 (MRSA) (Prokaryotes > Bacteria > Bacilli > Staphylococcus)
Genes are placed on KEGG's reference pathway by orthology. The organism may not use every step.
Class: Metabolism > Glycan biosynthesis and metabolism

## Genes
SAR0801: putative glycosyl transferase [K02851; EC 2.7.8.33, 2.7.8.35]
